One subsystem of EMBL GEMs Enterococcus mundtii QU 25 QU25, a genome-scale metabolic model of Enterococcus mundtii QU 25 QU25: 44 reactions and 1 gene.
The model file names no subsystems; reactions are grouped by the subsystem or pathway that their identifiers have in BiGG, VMH, KEGG or MetaCyc, so a group may be only a fragment of its pathway.

- L-alanine-D-glutamate-meso-2,6-diaminoheptanedioate [extracellular space] <=> L-alanine-D-glutamate-meso-2,6-diaminoheptanedioate [periplasm]. LalaDgluMdap (tripeptide) transport via diffusion (extracellular to periplasm), no gene assigned.
- L-alanine-D-glutamate-meso-2,6-diaminoheptanedioate-D-alanine [extracellular space] <=> L-alanine-D-glutamate-meso-2,6-diaminoheptanedioate-D-alanine [periplasm]. LalaDgluMdapDala (pentapeptide) transport via diffusion (extracellular to periplasm), no gene assigned.
- 4-Aminobutanoate [extracellular space] <=> 4-Aminobutanoate [periplasm]. 4-aminobutyrate transport via diffusion (extracellular to periplasm), no gene assigned.
- N-Acetylmuramate [extracellular space] => N-Acetylmuramate [periplasm]. N-acetylmuramate transport via diffusion (extracellular to periplasm), no gene assigned.
- Adenine [extracellular space] <=> Adenine [periplasm]. Adenine transport via diffusion (extracellular to periplasm), no gene assigned.
- L-Alanine [extracellular space] <=> L-Alanine [periplasm]. L-alanine transport via diffusion (extracellular to periplasm), no gene assigned.
- N-Acetyl-D-glucosamine(anhydrous)N-Acetylmuramic acid [extracellular space] <=> N-Acetyl-D-glucosamine(anhydrous)N-Acetylmuramic acid [periplasm]. GlcNAc-anhMurNAc transport via diffusion (extracellular to periplasm), no gene assigned.
- L-Arginine [extracellular space] <=> L-Arginine [periplasm]. L-arginine transport via diffusion (extracellular to periplasm), no gene assigned.
- L-Ascorbate [extracellular space] <=> L-Ascorbate [periplasm]. L-ascorbate transport via diffusion (extracellular to periplasm), no gene assigned.
- L-Aspartate [extracellular space] <=> L-Aspartate [periplasm]. L-aspartate transport via diffusion (extracellular to periplasm), no gene assigned.
- Beta-Alanine [extracellular space] <=> Beta-Alanine [periplasm]. Beta-alanine transport via diffusion (extracellular to periplasm), no gene assigned.
- Calcium [extracellular space] <=> Calcium [periplasm]. Calcium (Ca+2) transport via diffusion (extracellular to periplasm) (EC 3.6.3.8), no gene assigned.
- Cadmium [extracellular space] <=> Cadmium [periplasm]. Cadmium (Cd+2) transport via diffusion (extracellular to periplasm), no gene assigned.
- Citrate [extracellular space] <=> Citrate [periplasm]. Citrate transport via diffusion (extracellular to periplasm), no gene assigned.
- Cellobiose [extracellular space] <=> Cellobiose [periplasm]. Cellobiose transport transport via diffusion extracellular to periplasm, encoded by WP_010735468.1.
- Cellobiose [periplasm] => Cellobiose [cytosol]. Cellobiose transport via permease, no gene assigned.
- L-Carnitine [extracellular space] <=> L-Carnitine [periplasm]. L-carnitine transport via diffusion (extracellular to periplasm), no gene assigned.
- Cu2+ [extracellular space] <=> Cu2+ [periplasm]. Copper (Cu+2) transport via diffusion (extracellular to periplasm), no gene assigned.
- D Arabinose [extracellular space] <=> D Arabinose [periplasm]. D-arabinose transport via diffusion (extracellular to periplasm), encoded by WP_010735468.1.
- D-Serine [extracellular space] <=> D-Serine [periplasm]. D-serine transport via diffusion (extracellular to periplasm), no gene assigned.
- Ethanol [extracellular space] <=> Ethanol [periplasm]. Ethanol transport via diffusion (extracellular to periplasm), no gene assigned.
- D-Fructuronate [extracellular space] <=> D-Fructuronate [periplasm]. D-fructuronate transport via diffusion (extracellular), no gene assigned.
- Beta D-Galactose [extracellular space] <=> Beta D-Galactose [periplasm]. Beta D-galactose transport via diffusion (extracellular to periplasm), no gene assigned.
- Gamma-butyrobetaine [extracellular space] <=> Gamma-butyrobetaine [periplasm]. Gamma-butyrobetaine transport via diffusion (extracellular to periplasm), no gene assigned.
- D-Glucose [extracellular space] <=> D-Glucose [periplasm]. Glucose transport via diffusion (extracellular to periplasm), no gene assigned.
- D-Glucuronate [extracellular space] <=> D-Glucuronate [periplasm]. D-glucuronat transport via diffusion (extracellular to periplasm), no gene assigned.
- L-Glutamate [extracellular space] <=> L-Glutamate [periplasm]. L-glutamate transport via diffusion (extracellular to periplasm), no gene assigned.
- Glycine [extracellular space] <=> Glycine [periplasm]. Glycine transport via diffusion (extracellular to periplasm), no gene assigned.
- H2O [extracellular space] <=> H2O [periplasm]. H2O transport via diffusion (extracellular to periplasm), spontaneous (no gene).
- L-Histidine [extracellular space] <=> L-Histidine [periplasm]. L-histidine transport via diffusion (extracellular to periplasm), no gene assigned.
- Isocitrate [extracellular space] <=> Isocitrate [periplasm]. Citrate transport via diffusion extracellular to periplasm, no gene assigned.
- Potassium [extracellular space] <=> Potassium [periplasm]. Potassium transport via diffusion (extracellular to periplasm), no gene assigned.
- 2(alpha-D-Mannosyl)-D-glycerate [extracellular space] <=> 2(alpha-D-Mannosyl)-D-glycerate [periplasm]. 2-O-alpha-mannosyl-D-glycerate transport via diffusion (extracellular to periplasm), no gene assigned.
- Magnesium [extracellular space] <=> Magnesium [periplasm]. Magnesium (Mg+2) transport via diffusion (extracellular to periplasm), no gene assigned.
- Ammonium [extracellular space] <=> Ammonium [periplasm]. Ammonia transport via diffusion (extracellular to periplasm), spontaneous (no gene).
- Phosphate [extracellular space] <=> Phosphate [periplasm]. Phosphate transport via diffusion (extracellular to periplasm), no gene assigned.
- L-Proline [extracellular space] <=> L-Proline [periplasm]. L-proline transport via diffusion (extracellular to periplasm), no gene assigned.
- Putrescine [extracellular space] <=> Putrescine [periplasm]. Putrescine transport via diffusion (extracellular to periplasm), no gene assigned.
- Pyruvate [extracellular space] <=> Pyruvate [periplasm]. Pyruvate transport via diffusion (extracellular to periplasm), no gene assigned.
- Salicin [extracellular space] <=> Salicin [periplasm]. Salicin transport transport via diffusion extracellular to periplasm, encoded by WP_010735468.1.
- L-Serine [extracellular space] <=> L-Serine [periplasm]. L-serine transport via diffusion (extracellular to periplasm), no gene assigned.
- Sulfate [extracellular space] <=> Sulfate [periplasm]. Sulfate transport via diffusion (extracellular to periplasm), no gene assigned.
- L-Threonine [extracellular space] <=> L-Threonine [periplasm]. L-threonine transport via diffusion (extracellular to periplasm), no gene assigned.
- L-Tyrosine [extracellular space] <=> L-Tyrosine [periplasm]. L-tyrosine transport via diffusion (extracellular to periplasm), no gene assigned.

Subsystem: Transport, Outer Membrane Porin